Novobiocin biosynthesis - Streptomyces sp. JH002
KEGG pathway strj00401
Organism: Streptomyces sp. JH002 (Prokaryotes > Bacteria > Actinomycetota > Streptomyces)
Projected from a reference pathway through KEGG orthologs, so not all of it need apply to this organism.
Class: Metabolism > Biosynthesis of other secondary metabolites

Reactions:
L-Tyrosine <=> 3-(4-Hydroxyphenyl)pyruvate. L-Tyrosine + 2-Oxoglutarate <=> 3-(4-Hydroxyphenyl)pyruvate + L-Glutamate (R00734, EC 2.6.1.1, 2.6.1.9). Catalysed by aspartate aminotransferase: H7827_17800; histidinol-phosphate aminotransferase: hisC (H7827_15070), H7827_20285, H7827_23705.
Prephenate => 3-(4-Hydroxyphenyl)pyruvate. Prephenate + NAD+ <=> 3-(4-Hydroxyphenyl)pyruvate + CO2 + NADH + H+ (R01728, EC 1.3.1.12). Catalysed by prephenate dehydrogenase: H7827_24930.
